One subsystem of Vo2023 - M. maripaludis S2 constraint-based metabolic model (zoey-rw/soil_microbe_GEMs), a genome-scale metabolic model of an organism or community that the file does not name: 3 reactions and 4 genes.

1. Phosphorylase
   2 H+ + Phosphate + 5'-Deoxyadenosine <-> Adenine + 5-Deoxyribose-1-phosphate  (unknownCompartment1)
   Genes: WP_011171435 and WP_011170129

2. 5-Deoxyribose-1-phosphate isomerase
   5-Deoxyribose-1-phosphate <-> 5-deoxy-D-ribulose-1-phosphate[c0]  (unknownCompartment1)
   Genes: WP_011171562

3. 5-Deoxyribulose-1-phosphate aldolase
   5-deoxy-D-ribulose-1-phosphate[c0] <-> H+ + Acetaldehyde + Glycerone-phosphate  (unknownCompartment1)
   Genes: WP_011171131

Subsystem: 5-Deoxyribose Degradation